One subsystem of mbry_add_from_modelseed_4 (xinlia/BuildGEM), a genome-scale metabolic model of Methylocystis bryophila: 115 reactions.
The model file names no subsystems; reactions are grouped by the subsystem or pathway that their identifiers have in BiGG, VMH, KEGG or MetaCyc, so a group may be only a fragment of its pathway.

1. Transport of dicarboxylates, extracellular, EC 2.A.56.-.-
   H+ [extracellular space] + Fumarate [extracellular space] <=> H+ [cytosol] + Fumarate [cytosol]

2. nitrite transport in via proton symport, reversible
   Nitrite [extracellular space] + H+ [extracellular space] <=> H+ [cytosol] + Nitrite [cytosol]

3. Nitrate reductase (Menaquinol-8) (periplasm)
   Menaquinol 8 [cytosol] + H+ [extracellular space] + Nitrate [cytosol] <=> H2O [cytosol] + Nitrite [cytosol] + Menaquinone 8 [cytosol]

4. Nitrate reductase (Ubiquinol-8) (periplasm), EC 1.7.99.4
   H+ [extracellular space] + Nitrate [cytosol] + Ubiquinol-8 [cytosol] <=> H2O [cytosol] + Nitrite [cytosol] + Ubiquinone-8 [cytosol]

5. Nitrate reductase cytochrome-c type (2 protons translocated)
   Cytochrome-C-red [cytosol] + 3 H+ [extracellular space] + Nitrate [cytosol] <=> Cytochrome-C-ox [cytosol] + H2O [cytosol] + Nitrite [cytosol]

6. hydrogenase (ubiquinone-8: 2 protons) (periplasm), EC 1.18.99.1
   2 H+ [cytosol] + H2 [cytosol] + Ubiquinone-8 [cytosol] <=> Ubiquinol-8 [cytosol] + 2 H+ [extracellular space]

7. H2Ot5
   H2O [extracellular space] <=> H2O [cytosol]

8. NAD(P) transhydrogenase (periplasm), EC 1.6.1.1
   NADH [cytosol] + NADP [cytosol] + 2 H+ [extracellular space] <=> NAD [cytosol] + NADPH [cytosol] + 2 H+ [cytosol]

9. phosphate-transporting ATPase, EC 3.6.3.27, 3.A.1.7.-, 7.3.2.1
   Phosphate [extracellular space] + H2O [cytosol] + ATP [cytosol] <=> ADP [cytosol] + 2 Phosphate [cytosol] + H+ [cytosol]

10. NADH dehydrogenase (ubiquinone-8 & 3.5 protons), EC 1.6.5.3
   NADH [cytosol] + 4.5 H+ [cytosol] + Ubiquinone-8 [cytosol] <=> NAD [cytosol] + 3.5 H+ [extracellular space] + Ubiquinol-8 [cytosol]

11. Copper-transporting ATPase, EC 3.6.3.-, 3.6.3.4, 3.A.3.-.-
   H2O [cytosol] + ATP [cytosol] + Cu2+ [cytosol] <=> Cu2+ [extracellular space] + ADP [cytosol] + Phosphate [cytosol] + H+ [cytosol]

12. Proton sodium antiport
   Na+ [extracellular space] + H+ [cytosol] <=> Na+ [cytosol] + H+ [extracellular space]

13. nitrate transport in via proton symport
   Nitrate [extracellular space] + H+ [extracellular space] <=> H+ [cytosol] + Nitrate [cytosol]

14. O2 transport via diffusion
   O2 [extracellular space] <=> O2 [cytosol]

15. CO2 transporter via diffusion
   CO2 [extracellular space] <=> CO2 [cytosol]

16. L-lactate reversible transport via proton symport
   L-Lactate [extracellular space] + H+ [extracellular space] <=> H+ [cytosol] + L-Lactate [cytosol]

17. Transport of succinate, extracellular, EC 2.A.56.-.-
   Succinate [extracellular space] + H+ [extracellular space] <=> Succinate [cytosol] + H+ [cytosol]

18. oligopeptide-transporting ATPase, EC 3.6.3.23, 3.A.1.5.-
   L-alanylglycine [extracellular space] + H2O [cytosol] + ATP [cytosol] <=> L-alanylglycine [cytosol] + ADP [cytosol] + Phosphate [cytosol] + H+ [cytosol]

19. Dipeptide transport via ABC system (ala-thr), EC 3.A.1.5.-
   ala-L-Thr-L [extracellular space] + H2O [cytosol] + ATP [cytosol] <=> ala-L-Thr-L [cytosol] + ADP [cytosol] + Phosphate [cytosol] + H+ [cytosol]

20. phosphate ABC transporter permease protein
   PPi [extracellular space] + H+ [extracellular space] <=> PPi [cytosol] + H+ [cytosol]

21. Dipeptide transport via ABC system (ala-glu), EC 3.A.1.5.-
   ala-L-glu-L [extracellular space] + H2O [cytosol] + ATP [cytosol] <=> ala-L-glu-L [cytosol] + ADP [cytosol] + Phosphate [cytosol] + H+ [cytosol]

22. Cob(1)alamin transport via ABC system (periplasm), EC 3.6.3.33
   Cbl [extracellular space] + H2O [cytosol] + ATP [cytosol] <=> ADP [cytosol] + Phosphate [cytosol] + H+ [cytosol] + Cbl [cytosol]

23. nonpolar-amino-acid-transporting ATPase, EC 3.6.3.22
   L-Leucine [extracellular space] + H2O [cytosol] + ATP [cytosol] <=> ADP [cytosol] + Phosphate [cytosol] + H+ [cytosol] + L-Leucine [cytosol]

24. Branched chain amino acid:H+ symporter (Leucine)
   H+ [extracellular space] + L-Leucine [extracellular space] <=> H+ [cytosol] + L-Leucine [cytosol]

25. oligopeptide-transporting ATPase, EC 3.6.3.23, 3.A.1.5.-
   Cys-Gly [extracellular space] + H2O [cytosol] + ATP [cytosol] <=> ADP [cytosol] + Phosphate [cytosol] + H+ [cytosol] + Cys-Gly [cytosol]

26. Ammonia transport via diffusion
   NH3 [extracellular space] <=> NH3 [cytosol]

27. nickel transport via ABC system, EC 3.6.3.24, 7.2.2.i
   Ni2+ [extracellular space] + H2O [cytosol] + ATP [cytosol] <=> Ni2+ [cytosol] + ADP [cytosol] + Phosphate [cytosol] + H+ [cytosol]

28. hexanesulfonate transport via ABC system
   hexanesulfonate [extracellular space] + H2O [cytosol] + ATP [cytosol] <=> hexanesulfonate [cytosol] + ADP [cytosol] + Phosphate [cytosol] + H+ [cytosol]

29. potassium irreversible transport via proton symporter, EC 2.A.37.-.-
   K+ [extracellular space] + H+ [extracellular space] <=> H+ [cytosol] + K+ [cytosol]

30. oligopeptide-transporting ATPase, EC 3.6.3.23, 3.A.1.5.-
   Gly-Met [extracellular space] + H2O [cytosol] + ATP [cytosol] <=> Gly-Met [cytosol] + ADP [cytosol] + Phosphate [cytosol] + H+ [cytosol]

31. nonpolar-amino-acid-transporting ATPase, EC 3.6.3.22
   L-Methionine [extracellular space] + H2O [cytosol] + ATP [cytosol] <=> ADP [cytosol] + Phosphate [cytosol] + L-Methionine [cytosol] + H+ [cytosol]

32. L-methionine reversible transport via proton symport
   L-Methionine [extracellular space] + H+ [extracellular space] <=> L-Methionine [cytosol] + H+ [cytosol]

33. oligopeptide-transporting ATPase, EC 3.6.3.23, 3.A.1.5.-
   ala-L-asp-L [extracellular space] + H2O [cytosol] + ATP [cytosol] <=> ala-L-asp-L [cytosol] + ADP [cytosol] + Phosphate [cytosol] + H+ [cytosol]

34. ethanesulfonate transport via ABC system
   ethanesulfonate [extracellular space] + H2O [cytosol] + ATP [cytosol] <=> ethanesulfonate [cytosol] + ADP [cytosol] + Phosphate [cytosol] + H+ [cytosol]

35. ATP phosphohydrolase (taurine-importing), EC 3.6.3.36, 3.A.1.17.-
   Taurine [extracellular space] + H2O [cytosol] + ATP [cytosol] <=> Taurine [cytosol] + ADP [cytosol] + Phosphate [cytosol] + H+ [cytosol]

36. Gly-Phe ABC transporters, EC 3.A.1.5.-
   Gly-Phe [extracellular space] + H2O [cytosol] + ATP [cytosol] <=> Gly-Phe [cytosol] + ADP [cytosol] + Phosphate [cytosol] + H+ [cytosol]

37. 4-aminobutyrate/glutamate antiport (periplasm)
   L-Glutamate [extracellular space] + GABA [cytosol] <=> GABA [extracellular space] + L-Glutamate [cytosol]

38. GLUt2
   L-Glutamate [extracellular space] + H+ [extracellular space] <=> L-Glutamate [cytosol] + H+ [cytosol]

39. Gly-Cys ABC transporters, EC 3.A.1.5.-
   Gly-Cys [extracellular space] + H2O [cytosol] + ATP [cytosol] <=> Gly-Cys [cytosol] + ADP [cytosol] + Phosphate [cytosol] + H+ [cytosol]

40. putrescine transport via ABC system, EC 3.6.3.31
   Putrescine [extracellular space] + H2O [cytosol] + ATP [cytosol] <=> ADP [cytosol] + Phosphate [cytosol] + H+ [cytosol] + Putrescine [cytosol]

41. Transport of putrescine, extracellular
   H+ [extracellular space] + Putrescine [extracellular space] <=> H+ [cytosol] + Putrescine [cytosol]

42. oligopeptide-transporting ATPase, EC 3.6.3.23, 3.A.1.5.-
   Gly-Gln [extracellular space] + H2O [cytosol] + ATP [cytosol] <=> Gly-Gln [cytosol] + ADP [cytosol] + Phosphate [cytosol] + H+ [cytosol]

43. allantoin transport in via proton symport
   Allantoin [extracellular space] + H+ [extracellular space] <=> Allantoin [cytosol] + H+ [cytosol]

44. ATP phosphohydrolase (vitamin B12-importing), EC 3.6.3.33
   Vitamin B12r [extracellular space] + H2O [cytosol] + ATP [cytosol] <=> Vitamin B12r [cytosol] + ADP [cytosol] + Phosphate [cytosol] + H+ [cytosol]

45. Heme transport via ABC system
   Heme [extracellular space] + H2O [cytosol] + ATP [cytosol] <=> ADP [cytosol] + Phosphate [cytosol] + Heme [cytosol] + H+ [cytosol]

46. cytosine transport in via proton symport
   Cytosine [extracellular space] + H+ [extracellular space] <=> Cytosine [cytosol] + H+ [cytosol]

47. K(+)-importing ATPase, EC 3.6.3.10, 3.6.3.12, 7.2.2.d
   H2O [cytosol] + ATP [cytosol] + K+ [extracellular space] <=> ADP [cytosol] + Phosphate [cytosol] + H+ [cytosol] + K+ [cytosol]

48. Thiamine transporter
   Thiamin [extracellular space] + H+ [extracellular space] <=> Thiamin [cytosol] + H+ [cytosol]

49. Isethionate transport via ABC system
   Isethionate [extracellular space] + H2O [cytosol] + ATP [cytosol] <=> Isethionate [cytosol] + ADP [cytosol] + Phosphate [cytosol] + H+ [cytosol]

50. butanesulfonate transport via ABC system
   butanesulfonate [extracellular space] + H2O [cytosol] + ATP [cytosol] <=> butanesulfonate [cytosol] + ADP [cytosol] + Phosphate [cytosol] + H+ [cytosol]

51. Inorganic phosphate transporter, EC 2.A.20.-.-
   Phosphate [extracellular space] + H+ [extracellular space] <=> Phosphate [cytosol] + H+ [cytosol]

52. Gly-Try ABC transporters, EC 3.A.1.5.-
   Gly-Tyr [extracellular space] + H2O [cytosol] + ATP [cytosol] <=> Gly-Tyr [cytosol] + ADP [cytosol] + Phosphate [cytosol] + H+ [cytosol]

53. sulfate-transporting ATPase, EC 3.6.3.25
   Sulfate [extracellular space] + H2O [cytosol] + ATP [cytosol] <=> ADP [cytosol] + Phosphate [cytosol] + Sulfate [cytosol] + H+ [cytosol]

54. sulfate transport in via proton symport, EC 2.A.53.-.-
   Sulfate [extracellular space] + H+ [extracellular space] <=> Sulfate [cytosol] + H+ [cytosol]

55. ATP phosphohydrolase (ferric-ion-transporting), EC 3.6.3.30, 7.2.2.e
   fe3 [extracellular space] + H2O [cytosol] + ATP [cytosol] <=> ADP [cytosol] + Phosphate [cytosol] + H+ [cytosol] + fe3 [cytosol]

56. Glycine betaine transport via proton symport, reversible, EC 2.A.1.6.-
   BET [extracellular space] + H+ [extracellular space] <=> BET [cytosol] + H+ [cytosol]

57. phosphonate-transporting ATPase, EC 3.6.3.28, 7.3.2.2
   Phosphonate [extracellular space] + H2O [cytosol] + ATP [cytosol] <=> Phosphonate [cytosol] + ADP [cytosol] + Phosphate [cytosol] + H+ [cytosol]

58. manganese transport in via proton symport, EC 2.A.55.-.-
   Mn2+ [extracellular space] + H+ [extracellular space] <=> Mn2+ [cytosol] + H+ [cytosol]

59. cobalt (Co+2) transport via diffusion (extracellular to periplasm)
   Co2+ [cytosol] <=> Co2+ [extracellular space]

60. oligopeptide-transporting ATPase, EC 3.6.3.23, 3.A.1.5.-
   Ala-Leu [extracellular space] + H2O [cytosol] + ATP [cytosol] <=> Ala-Leu [cytosol] + ADP [cytosol] + Phosphate [cytosol] + H+ [cytosol]

61. D-malate transport in via proton symport
   D-Malate [extracellular space] + H+ [extracellular space] <=> D-Malate [cytosol] + H+ [cytosol]

62. cysteate transport via ABC system
   L-Cysteate [extracellular space] + H2O [cytosol] + ATP [cytosol] <=> ADP [cytosol] + Phosphate [cytosol] + H+ [cytosol] + L-Cysteate [cytosol]

63. oligopeptide-transporting ATPase, EC 3.6.3.23
   gly-asp-L [extracellular space] + H2O [cytosol] + ATP [cytosol] <=> gly-asp-L [cytosol] + ADP [cytosol] + Phosphate [cytosol] + H+ [cytosol]

64. MOPS transport via ABC system
   MOPS [extracellular space] + H2O [cytosol] + ATP [cytosol] <=> MOPS [cytosol] + ADP [cytosol] + Phosphate [cytosol] + H+ [cytosol]

65. sulfoacetate transport via ABC system
   Sulfoacetate [extracellular space] + H2O [cytosol] + ATP [cytosol] <=> Sulfoacetate [cytosol] + ADP [cytosol] + Phosphate [cytosol] + H+ [cytosol]

66. Dipeptide transport via ABC system (gly-pro-L), EC 3.A.1.5.-
   gly-pro-L [extracellular space] + H2O [cytosol] + ATP [cytosol] <=> gly-pro-L [cytosol] + ADP [cytosol] + Phosphate [cytosol] + H+ [cytosol]

67. cytochrome-c oxidase (H+/e- = 2), EC 1.9.3.1
   0.5 O2 [cytosol] + 6 H+ [cytosol] + 2 Cytochrome c2+ [cytosol] <=> H2O [cytosol] + 4 H+ [extracellular space] + 2 Cytochrome c3+ [cytosol]

68. thiosulfate transport via ABC system, EC 3.6.3.25, 7.3.2.d
   H2S2O3 [extracellular space] + H2O [cytosol] + ATP [cytosol] <=> ADP [cytosol] + Phosphate [cytosol] + H+ [cytosol] + H2S2O3 [cytosol]

69. Gly-Leu ABC transporters, EC 3.A.1.5.-
   Gly-Leu [extracellular space] + H2O [cytosol] + ATP [cytosol] <=> Gly-Leu [cytosol] + ADP [cytosol] + Phosphate [cytosol] + H+ [cytosol]

70. nonpolar-amino-acid-transporting ATPase, EC 3.6.3.22
   L-Isoleucine [extracellular space] + H2O [cytosol] + ATP [cytosol] <=> ADP [cytosol] + Phosphate [cytosol] + H+ [cytosol] + L-Isoleucine [cytosol]

71. Branched chain amino acid:H+ symporter (Isoleucine)
   H+ [extracellular space] + L-Isoleucine [extracellular space] <=> H+ [cytosol] + L-Isoleucine [cytosol]

72. Vitamin ABC transport
   Vitamin B12 [extracellular space] + H2O [cytosol] + ATP [cytosol] <=> Vitamin B12 [cytosol] + ADP [cytosol] + Phosphate [cytosol] + H+ [cytosol]

73. Dipeptide transport via ABC system (gly-glu)
   gly-glu-L [extracellular space] + H2O [cytosol] + ATP [cytosol] <=> gly-glu-L [cytosol] + ADP [cytosol] + Phosphate [cytosol] + H+ [cytosol]

74. methanesulfonate transport via ABC system
   methanesulfonate [extracellular space] + H2O [cytosol] + ATP [cytosol] <=> ADP [cytosol] + Phosphate [cytosol] + H+ [cytosol] + methanesulfonate [cytosol]

75. oligopeptide-transporting ATPase, EC 3.6.3.23, 3.A.1.5.-
   Ala-Gln [extracellular space] + H2O [cytosol] + ATP [cytosol] <=> Ala-Gln [cytosol] + ADP [cytosol] + Phosphate [cytosol] + H+ [cytosol]

76. Uracil permease, EC 2.A.40.-.-
   Uracil [extracellular space] + H+ [extracellular space] <=> Uracil [cytosol] + H+ [cytosol]

77. Dipeptide transport via ABC system (met-ala), EC 3.A.1.5.-
   met-L-ala-L [extracellular space] + H2O [cytosol] + ATP [cytosol] <=> met-L-ala-L [cytosol] + ADP [cytosol] + Phosphate [cytosol] + H+ [cytosol]

78. nonpolar-amino-acid-transporting ATPase, EC 3.6.3.22
   L-Valine [extracellular space] + H2O [cytosol] + ATP [cytosol] <=> ADP [cytosol] + Phosphate [cytosol] + H+ [cytosol] + L-Valine [cytosol]

79. L-valine transport in via proton symport
   H+ [extracellular space] + L-Valine [extracellular space] <=> H+ [cytosol] + L-Valine [cytosol]

80. Dipeptide transport via ABC system (gly-asn), EC 3.A.1.5.-
   gly-asn-L [extracellular space] + H2O [cytosol] + ATP [cytosol] <=> gly-asn-L [cytosol] + ADP [cytosol] + Phosphate [cytosol] + H+ [cytosol]

81. Methanol diffusion
   Methanol [extracellular space] <=> Methanol [cytosol]

82. oligopeptide-transporting ATPase, EC 3.6.3.23, 3.A.1.5.-
   Ala-His [extracellular space] + H2O [cytosol] + ATP [cytosol] <=> Ala-His [cytosol] + ADP [cytosol] + Phosphate [cytosol] + H+ [cytosol]

83. Adenosylcobalamin transport via ABC system (periplasm), EC 3.6.3.33
   Calomide [extracellular space] + H2O [cytosol] + ATP [cytosol] <=> ADP [cytosol] + Phosphate [cytosol] + H+ [cytosol] + Calomide [cytosol]

84. D-alanyl-D-alanine (DalaDala) transport via ABC system (periplasm), EC 3.6.3.23
   Ala-Ala [extracellular space] + H2O [cytosol] + ATP [cytosol] <=> ADP [cytosol] + Phosphate [cytosol] + H+ [cytosol] + Ala-Ala [cytosol]

85. Chloride/proton antiport
   2 Cl- [extracellular space] + H+ [cytosol] <=> H+ [extracellular space] + 2 Cl- [cytosol]

86. TYRt6, EC 2.A.3.1.-
   L-Tyrosine [extracellular space] + H+ [extracellular space] <=> H+ [cytosol] + L-Tyrosine [cytosol]

87. L-tryptophan transport in via proton symport, EC 2.A.3.1.-
   L-Tryptophan [extracellular space] + H+ [extracellular space] <=> L-Tryptophan [cytosol] + H+ [cytosol]

88. Aspartate-H+ symport
   L-Aspartate [extracellular space] + H+ [extracellular space] <=> L-Aspartate [cytosol] + H+ [cytosol]

89. Pyridoxal transport
   Pyridoxal [extracellular space] <=> Pyridoxal [cytosol]

90. Biotin uptake
   BIOT [extracellular space] + H+ [extracellular space] <=> H+ [cytosol] + BIOT [cytosol]

91. L-lysine transport out via proton antiport reversible
   L-Lysine [cytosol] + H+ [extracellular space] <=> L-Lysine [extracellular space] + H+ [cytosol]

92. L-glutamine reversible transport via proton symport
   L-Glutamine [extracellular space] + H+ [extracellular space] <=> L-Glutamine [cytosol] + H+ [cytosol]

93. L-cysteine reversible transport via proton symport
   L-Cysteine [extracellular space] + H+ [extracellular space] <=> H+ [cytosol] + L-Cysteine [cytosol]

94. ARGt2
   L-Arginine [extracellular space] + H+ [extracellular space] <=> L-Arginine [cytosol] + H+ [cytosol]

95. riboflavin transport in via proton symport
   Riboflavin [extracellular space] + H+ [extracellular space] <=> H+ [cytosol] + Riboflavin [cytosol]

96. L-asparagine transport in via proton symport
   L-Asparagine [extracellular space] + H+ [extracellular space] <=> H+ [cytosol] + L-Asparagine [cytosol]

97. Pantothenate reversible transport via proton symport
   PAN [extracellular space] + H+ [extracellular space] <=> H+ [cytosol] + PAN [cytosol]

98. glycine transport in/out via proton symport, EC 2.A.3.1.-
   Glycine [extracellular space] + H+ [extracellular space] <=> Glycine [cytosol] + H+ [cytosol]

99. folate transport via proton simport
   Folate [extracellular space] + H+ [extracellular space] <=> H+ [cytosol] + Folate [cytosol]

100. PHEt6, EC 2.A.3.1.-
   L-Phenylalanine [extracellular space] + H+ [extracellular space] <=> L-Phenylalanine [cytosol] + H+ [cytosol]

101. L-alanine transport in via proton symport
   L-Alanine [extracellular space] + H+ [extracellular space] <=> L-Alanine [cytosol] + H+ [cytosol]

102. S-adenosylmethionine permease SAM3
   S-Adenosyl-L-methionine [extracellular space] + H+ [extracellular space] <=> S-Adenosyl-L-methionine [cytosol] + H+ [cytosol]

103. Nicotinate transport (Plasma membrane)
   Niacin [extracellular space] <=> Niacin [cytosol]

104. THRt2
   L-Threonine [extracellular space] + H+ [extracellular space] <=> H+ [cytosol] + L-Threonine [cytosol]

105. SERt2, EC 2.A.42.-.-
   L-Serine [extracellular space] + H+ [extracellular space] <=> L-Serine [cytosol] + H+ [cytosol]

106. HISt2
   L-Histidine [extracellular space] + H+ [extracellular space] <=> H+ [cytosol] + L-Histidine [cytosol]

107. Transport of methane, mitochondrial
   Methane [cytosol] <=> Methane [extracellular space]

108. zinc transport via ABC system, EC 3.A.1.15.-, 7.2.2.s
   Zn2+ [extracellular space] + H2O [cytosol] + ATP [cytosol] <=> ADP [cytosol] + Phosphate [cytosol] + Zn2+ [cytosol] + H+ [cytosol]

109. ZN2t4
   Zn2+ [cytosol] + H+ [extracellular space] + K+ [extracellular space] <=> Zn2+ [extracellular space] + H+ [cytosol] + K+ [cytosol]

110. spermidine transport via ABC system, EC 3.6.3.31
   Spermidine [extracellular space] + H2O [cytosol] + ATP [cytosol] <=> ADP [cytosol] + Phosphate [cytosol] + H+ [cytosol] + Spermidine [cytosol]

111. spermidine transport in via proton antiport
   H+ [extracellular space] + Spermidine [cytosol] <=> H+ [cytosol] + Spermidine [extracellular space]

112. Mg2+-importing ATPase, EC 3.6.3.2, 7.2.2.m
   Mg [extracellular space] + H2O [cytosol] + ATP [cytosol] <=> ADP [cytosol] + Phosphate [cytosol] + H+ [cytosol] + Mg [cytosol]

113. magnesium transport in/out via permease (no H+), EC 1.A.35.-.-
   Mg [cytosol] <=> Mg [extracellular space]

114. L-proline transport via diffusion (extracellular to periplasm)
   L-Proline [cytosol] <=> L-Proline [extracellular space]

115. L-proline transport in via proton symport
   H+ [extracellular space] + L-Proline [extracellular space] <=> H+ [cytosol] + L-Proline [cytosol]

Subsystem: Transport